One subsystem of Path2Models BMID000000142317, a genome-scale metabolic model of Corynebacterium urealyticum DSM 7111: 18 reactions and 14 genes.
The model assigns no subsystems; reactions are grouped by the KEGG pathway of their KEGG reaction, so a group may be only a fragment of its pathway. Arrows are two-way because the pipeline did not curate directions.

reaction | equation | compartment | EC | gene rule | PMID
pyruvate:pyruvate acetaldehydetransferase (decarboxylating) | H(+) + 2 pyruvate <-> CO(2) + 2-acetyllactate | intracellular | 2.2.1.6, 4.1.3.18 | CU7111_0738 or CU7111_0739 | -
2,3-Dihydroxy-3-methylbutanoate:NADP+ oxidoreductase (isomerizing) | H(+) + 2-acetyllactate + NADPH <-> NADP(+) + 2,3-dihydroxy-3-methylbutanoate | intracellular | 1.1.1.86 | CU7111_0740 | -
2,3-Dihydroxy-3-methylbutanoate hydro-lyase | 2,3-dihydroxy-3-methylbutanoate <-> H2O + 3-methyl-2-oxobutanoate | intracellular | 4.2.1.9 | CU7111_0735 | -
L-Valine:2-oxoglutarate aminotransferase | 3-methyl-2-oxobutanoate + L-glutamate <-> L-valine zwitterion + 2-oxoglutarate | intracellular | 2.6.1.42, 2.6.1.6 | CU7111_1226 or CU7111_1767 | -
5,10-Methylenetetrahydrofolate:3-methyl-2-oxobutanoate hydroxymethyltransferase | (6R)-5,10-methylenetetrahydrofolate + H2O + 3-methyl-2-oxobutanoate <-> (6S)-5,6,7,8-tetrahydrofolate + 2-dehydropantoate | intracellular | 2.1.2.11 | CU7111_1276 | -
(R)-Pantoate:NADP+ 2-oxidoreductase | H(+) + NADPH + 2-dehydropantoate <-> NADP(+) + (R)-pantoate | intracellular | 1.1.1.169 | CU7111_1265 | -
(R)-Pantoate:beta-alanine ligase (AMP-forming) | H(+) + diphosphate(3-) + AMP + (R)-pantothenate <-> beta-alanine zwitterion + ATP + (R)-pantoate | intracellular | 6.3.2.1 | CU7111_1632 | -
L-aspartate 1-carboxy-lyase (beta-alanine-forming) | H(+) + L-aspartate(1-) <-> CO(2) + beta-alanine zwitterion | intracellular | 4.1.1.11, 4.1.1.15 | CU7111_1631 | -
Pantothenate amidohydrolase | H2O + (R)-pantothenate <-> beta-alanine zwitterion + (R)-pantoate | intracellular | 3.5.1.22 | CU7111_1632 | -
N-[(R)-4'-Phosphopantothenoyl]-L-cysteine carboxy-lyase | H(+) + N-[(R)-4-phosphonatopantothenoyl]-L-cysteinate <-> CO(2) + D-pantetheine 4'-phosphate | intracellular | 4.1.1.36 | CU7111_0958 | -
ATP:pantothenate 4'-phosphotransferase | H(+) + D-pantetheine 4'-phosphate + ADP <-> pantetheine + ATP | intracellular | 2.7.1.33, 2.7.1.34 | CU7111_0595 | -
ATP:pantetheine-4'-phosphate adenylyltransferase | H(+) + ATP + D-pantetheine 4'-phosphate <-> diphosphate(3-) + 3'-dephospho-CoA(2-) | intracellular | 2.7.7.3 | CU7111_0772 | -
ATP:dephospho-CoA 3'-phosphotransferase | H(+) + CoA + ADP <-> ATP + 3'-dephospho-CoA(2-) | intracellular | 2.7.1.24 | CU7111_1113 | -
Dephospho-CoA nucleotidohydrolase | H2O + 3'-dephospho-CoA(2-) <-> 2 H(+) + AMP + D-pantetheine 4'-phosphate | intracellular | 3.6.1.9 | CU7111_0772 | -
(R)-4'-Phosphopantothenate:L-cysteine ligase | H(+) + diphosphate(3-) + AMP + N-[(R)-4-phosphonatopantothenoyl]-L-cysteinate <-> ATP + (R)-4'-phosphopantothenate + L-cysteine zwitterion | intracellular | 6.3.2.5 | CU7111_0958 | -
(R)-4'-Phosphopantothenate:L-cysteine ligase | (R)-4'-phosphopantothenate + L-cysteine zwitterion + CTP(3-) <-> H(+) + diphosphate(3-) + CMP + N-[(R)-4-phosphonatopantothenoyl]-L-cysteinate | intracellular | 6.3.2.5 | CU7111_0958 | -
ATP:pantothenate 4'-phosphotransferase | H(+) + N-[(R)-4-phosphonatopantothenoyl]-L-cysteinate + ADP <-> ATP + N-[(R)-pantothenoyl]-L-cysteinate | intracellular | 2.7.1.33 | CU7111_0595 | -
ATP:pantothenate 4'-phosphotransferase | H(+) + (R)-4'-phosphopantothenate + ADP <-> ATP + (R)-pantothenate | intracellular | 2.7.1.33 | CU7111_0595 | -

Genes: CU7111_1226, CU7111_1767, CU7111_0735, CU7111_0738, CU7111_0739, CU7111_1632, CU7111_1631, CU7111_1113, CU7111_0595, CU7111_0958, CU7111_1265, CU7111_1276, CU7111_0740, CU7111_0772

Subsystem: Pantothenate and CoA biosynthesis